One subsystem of Path2Models BMID000000142561, a genome-scale metabolic model of Chlamydia psittaci Mat116: 7 reactions and 1 gene.
The model assigns no subsystems; reactions are grouped by the KEGG pathway of their KEGG reaction, so a group may be only a fragment of its pathway. Arrows are two-way because the pipeline did not curate directions.

- 3-methyl-2-oxobutanoate + L-alanine zwitterion <-> L-valine zwitterion + pyruvate in the intracellular. L-Valine:pyruvate aminotransferase (EC 2.6.1.66), encoded by AO9_04360.
- H(+) + NADH(2-) + NH4(+) + 3-methyl-2-oxobutanoate <-> L-valine zwitterion + H2O + NAD(+) in the intracellular. L-Valine:NAD+ oxidoreductase(deaminating) (EC 1.4.1.23, 1.4.1.9), encoded by AO9_04360.
- H(+) + NADH(2-) + NH4(+) + 4-methyl-2-oxopentanoate <-> L-leucine zwitterion + H2O + NAD(+) in the intracellular. L-leucine:NAD+ oxidoreductase (deaminating) (EC 1.4.1.9), encoded by AO9_04360.
- 4-methyl-2-oxopentanoate + L-glutamate <-> L-leucine zwitterion + 2-oxoglutarate in the intracellular. L-Leucine:2-oxoglutarate aminotransferase (EC 2.6.1.42, 2.6.1.6, 2.6.1.67), encoded by AO9_04360.
- 3-methyl-2-oxobutanoate + L-glutamate <-> L-valine zwitterion + 2-oxoglutarate in the intracellular. L-Valine:2-oxoglutarate aminotransferase (EC 2.6.1.42, 2.6.1.6), encoded by AO9_04360.
- 2-oxoglutarate + L-isoleucine zwitterion <-> (S)-3-methyl-2-oxovalerate + L-glutamate in the intracellular. L-Isoleucine:2-oxoglutarate aminotransferase (EC 2.6.1.42, 2.6.1.67), encoded by AO9_04360.
- H2O + L-isoleucine zwitterion + NAD(+) <-> H(+) + NADH(2-) + NH4(+) + (S)-3-methyl-2-oxovalerate in the intracellular. L-Isoleucine:NAD+ oxidoreductase(deaminating) (EC 1.4.1.9), encoded by AO9_04360.

Subsystem: Valine, leucine and isoleucine biosynthesis